Lactobacillus herbarum strain TCF032-E4 (Tjmoutinho/Lactobacillus): Terpenoid backbone biosynthesis
Organism: Lactiplantibacillus herbarum
9 reactions and 10 genes.
The model file names no subsystems; reactions are grouped by the subsystem or pathway that their identifiers have in BiGG, VMH, KEGG or MetaCyc, so a group may be only a fragment of its pathway.

- ATP + Mevalonic acid <-> ADP + H+ + 5-phosphomevalonate in the cytosol. ATP:(R)-mevalonate 5-phosphotransferase (EC 2.7.1.36), encoded by 1670446_._3_._peg_._2560 or 1670446_._3_._peg_._2718.
- ATP + H+ + 5-phosphomevalonate <-> ADP + 5-diphosphomevalonate in the cytosol. ATP:(R)-5-phosphomevalonate phosphotransferase (EC 2.7.4.2), encoded by 1670446_._3_._peg_._2558.
- ATP + 5-diphosphomevalonate -> ADP + Phosphate + CO2 + Isopentenyldiphosphate in the cytosol. ATP:(R)-5-diphosphomevalonate carboxy-lyase (adding ATP; isopentenyl-diphosphate-forming) (EC 4.1.1.33), encoded by 1670446_._3_._peg_._2559.
- Isopentenyldiphosphate + Farnesyldiphosphate -> PPi + H+ + Geranylgeranyl diphosphate in the cytosol. trans,trans-Farnesyl-diphosphate:isopentenyl-diphosphate farnesyltranstransferase (EC 2.5.1.29), encoded by 1670446_._3_._peg_._1491 or 1670446_._3_._peg_._1492.
- Isopentenyldiphosphate <-> DMAPP in the cytosol. Isopentenyl-diphosphate delta3-delta2-isomerase (EC 5.3.3.2), encoded by 1670446_._3_._peg_._2557.
- Isopentenyldiphosphate + DMAPP -> PPi + H+ + Geranyldiphosphate in the cytosol. Dimethylallyl-diphosphate:isopentenyl-diphosphate (EC 2.5.1.1), encoded by 1670446_._3_._peg_._2478.
- Isopentenyldiphosphate + Geranyldiphosphate -> PPi + H+ + Farnesyldiphosphate in the cytosol. Geranyl-diphosphate:isopentenyl-diphosphate geranyltrans-transferase (EC 2.5.1.10), encoded by 1670446_._3_._peg_._2478 or 1670446_._3_._peg_._2478.
- 8 Isopentenyldiphosphate + Farnesyldiphosphate <-> 8 PPi + 8 H+ + Bactoprenyl diphosphate in the cytosol. Undecaprenyl diphosphate synthase (EC 2.5.1.31), encoded by 1670446_._3_._peg_._2123.
- 2 NAD + CoA + Mevalonic acid <-> 2 NADH + 2 H+ + HMG-CoA in the cytosol. (R)-Mevalonate:NAD+ oxidoreductase (CoA-acetylating) (EC 1.1.1.88), encoded by 1670446_._3_._peg_._377.

Genes: 1670446_._3_._peg_._1491, 1670446_._3_._peg_._1492, 1670446_._3_._peg_._2557, 1670446_._3_._peg_._2559, 1670446_._3_._peg_._2560, 1670446_._3_._peg_._2718, 1670446_._3_._peg_._377, 1670446_._3_._peg_._2478, 1670446_._3_._peg_._2558, 1670446_._3_._peg_._2123